Path2Models BMID000000142553: Naphthalene degradation
Organism: Emticicia oligotrophica (strain DSM 17448 / GPTSA100-15)
2 reactions and 1 gene.
The model assigns no subsystems; reactions are grouped by the KEGG pathway of their KEGG reaction, so a group may be only a fragment of its pathway. Arrows are two-way because the pipeline did not curate directions.

reaction | equation | compartment | EC | gene rule | PMID
1-hydroxymethylnaphthalene:NAD+ oxidoreductase | H(+) + NADH(2-) + 1-naphthaldehyde <-> (1-naphthyl)methanol + NAD(+) | intracellular | 1.1.1.1 | Emtol_0041 | -
(2-naphthyl)methanol:NAD+ oxidoreductase | H(+) + NADH(2-) + 2-naphthaldehyde <-> (2-naphthyl)methanol + NAD(+) | intracellular | 1.1.1.1, 1.1.1.90 | Emtol_0041 | -